# Cardiolipin Biosynthesis CL(14:0/15:0/22:0/i-24:0) (SMP0199477)

Organism: Homo sapiens
Category: Metabolic

## Description
Cardiolipin (CL) is an important component of the inner mitochondrial membrane where it constitutes about 20% of the total lipid composition. It is essential for the optimal function of numerous enzymes that are involved in mitochondrial energy metabolism (Wikipedia). Cardiolipin biosynthesis occurs mainly in the mitochondria, but there also exists an alternative synthesis route for CDP-diacylglycerol that takes place in the endoplasmic reticulum. This second route may supplement this pathway. All membrane-localized enzymes are coloured dark green in the image. First, dihydroxyacetone phosphate (or glycerone phosphate) from glycolysis is used by the cytosolic enzyme glycerol-3-phosphate dehydrogenase [NAD(+)] to synthesize sn-glycerol 3-phosphate. Second, the mitochondrial outer membrane enzyme glycerol-3-phosphate acyltransferase esterifies an acyl-group to the sn-1 position of sn-glycerol 3-phosphate to form 1-acyl-sn-glycerol 3-phosphate (lysophosphatidic acid or LPA). Third, the enzyme 1-acyl-sn-glycerol-3-phosphate acyltransferase converts LPA into phosphatidic acid (PA or 1,2-diacyl-sn-glycerol 3-phosphate) by esterifying an acyl-group to the sn-2 position of the glycerol backbone. PA is then transferred to the inner mitochondrial membrane to continue cardiolipin synthesis. Fourth, magnesium-dependent phosphatidate cytidylyltransferase catalyzes the conversion of PA into CDP-diacylglycerol. Fifth, CDP-diacylglycerol--glycerol-3-phosphate 3-phosphatidyltransferase synthesizes phosphatidylglycerophosphate (PGP). Sixth, phosphatidylglycerophosphatase and protein-tyrosine phosphatase dephosphorylates PGP to form phosphatidylglycerol (PG). Last, cardiolipin synthase catalyzes the synthesis of cardiolipin by transferring a phosphatidyl group from a second CDP-diacylglycerol to PG. It requires a divalent metal cation cofactor.

## References
PMID 16678169, PMID 21173190, PMID 22409430, PMID 16460752, PMID 24549054, PMID 7772607, PMID 14702039, PMID 17974005